iPfu, Genome-scale metabolic model of Pyrococcus furiosus Strain DSM 3638 (zhanglab/GEM-iPfu): "Chloroalkane and chloroalkene degradation"
Organism: an organism or community that the file does not name
3 reactions and 3 genes.

- NAD + trans-3-Chloro-2-propene-1-ol → NADH + Proton (H+) + trans-3-Chloroallyl aldehyde in the cytosol. trans-3-Chloro-2-propene-1-ol:NAD+ oxidoreductase (EC 1.1.1.1), encoded by PF0608 and PF0075.
- NAD + cis-3-Chloro-2-propene-1-ol → NADH + Proton (H+) + cis-3-Chloroallyl aldehyde in the cytosol. cis-3-chloro-2-propene-1-ol:NAD+ oxidoreductase (EC 1.1.1.1), encoded by PF0608 and PF0075.
- H2O + Chloroacetic acid → Glycolate + Hydrochloric acid in the cytosol. Chloroacetic acid halidohydrolase (EC 3.8.1.2, 3.8.1.3), encoded by PF0463.

Genes: PF0608, PF0075, PF0463